Pathway: Nucleotide metabolism - Thalassolituus oleivorans R6-15
KEGG pathway tor01232
Organism: Thalassolituus oleivorans R6-15 (Prokaryotes > Bacteria > other Gammaproteobacteria > Thalassolituus)
Derived from the reference map by orthology, which does not show that the pathway is active here.
Class: Pathway map

Deoxyribonucleotide biosynthesis, ADP/GDP/CDP/UDP => dATP/dGTP/dCTP/dUTP (module M00053, complete in this genome)
Step 1: ADP => dADP. dADP + Thioredoxin disulfide + H2O <=> Thioredoxin + ADP (R02017, EC 1.17.4.1). Catalysed by ribonucleoside-diphosphate reductase alpha chain: R615_05335; ribonucleoside-diphosphate reductase beta chain: R615_05330.
Step 2: dADP <=> dATP. ATP + dADP <=> ADP + dATP (R01137, EC 2.7.4.6). Catalysed by nucleoside-diphosphate kinase: R615_12645.
Step 3: New starting compound: GDP => dGDP. dGDP + Thioredoxin disulfide + H2O <=> GDP + Thioredoxin (R02019, EC 1.17.4.1). Catalysed by ribonucleoside-diphosphate reductase alpha chain: R615_05335; ribonucleoside-diphosphate reductase beta chain: R615_05330.
Step 4: dGDP <=> dGTP. ATP + dGDP <=> ADP + dGTP (R01857, EC 2.7.4.6). Catalysed by nucleoside-diphosphate kinase: R615_12645.
Step 5: New starting compound: CDP => dCDP. dCDP + Thioredoxin disulfide + H2O <=> Thioredoxin + CDP (R02024, EC 1.17.4.1). Catalysed by ribonucleoside-diphosphate reductase alpha chain: R615_05335; ribonucleoside-diphosphate reductase beta chain: R615_05330.
Step 6: dCDP <=> dCTP. ATP + dCDP <=> ADP + dCTP (R02326, EC 2.7.4.6). Catalysed by nucleoside-diphosphate kinase: R615_12645.
Step 7: New starting compound: UDP <=> dUDP. dUDP + Thioredoxin disulfide + H2O <=> Thioredoxin + UDP (R02018, EC 1.17.4.1). Catalysed by ribonucleoside-diphosphate reductase alpha chain: R615_05335; ribonucleoside-diphosphate reductase beta chain: R615_05330.
Step 8: dUDP <=> dUTP. ATP + dUDP <=> ADP + dUTP (R02331, EC 2.7.4.6). Catalysed by nucleoside-diphosphate kinase: R615_12645.

Pyrimidine deoxyribonucleotide biosynthesis, UDP => dTTP (module M00938, complete in this genome)
Step 1: UDP <=> dUDP. Reaction R02018 (R615_05335, R615_05330), as in step 7 of module M00053.
Step 2: dUDP <=> dUTP. Reaction R02331 (R615_12645), as in step 8 of module M00053.
Step 3: dUTP => dUMP. dUTP + H2O <=> dUMP + Diphosphate (R02100, EC 3.6.1.23). Catalysed by dUTP diphosphatase: R615_00935.
Step 4: dUMP => dTMP. dUMP + 5,10-Methylenetetrahydrofolate <=> Dihydrofolate + dTMP (R02101, EC 2.1.1.45). Catalysed by thymidylate synthase: R615_16825.
Step 5: dTMP => dTDP. ATP + dTMP <=> ADP + dTDP (R02094, EC 2.7.4.9). Catalysed by dTMP kinase: tmk (R615_09285).
Step 6: dTDP <=> dTTP. ATP + dTDP <=> ADP + dTTP (R02093, EC 2.7.4.6). Catalysed by nucleoside-diphosphate kinase: R615_12645.

Guanine ribonucleotide biosynthesis, IMP => GDP,GTP (module M00050, complete in this genome)
Step 1: IMP => Xanthosine 5'-phosphate. IMP + NAD+ + H2O <=> Xanthosine 5'-phosphate + NADH + H+ (R01130, EC 1.1.1.205). Catalysed by IMP dehydrogenase: R615_11150.
Step 2: Xanthosine 5'-phosphate => GMP. ATP + Xanthosine 5'-phosphate + Ammonia <=> AMP + Diphosphate + GMP (R01230, EC 6.3.5.2). Catalysed by GMP synthase (glutamine-hydrolysing): guaA (R615_11145). Alternatively: ATP + Xanthosine 5'-phosphate + L-Glutamine + H2O <=> AMP + Diphosphate + GMP + L-Glutamate (R01231, EC 6.3.5.2). Catalysed by GMP synthase (glutamine-hydrolysing): guaA.
Step 3: GMP <=> GDP. ATP + GMP <=> ADP + GDP (R00332, EC 2.7.4.8). Catalysed by guanylate kinase: R615_00885.
Step 4: GDP <=> GTP. ATP + GDP <=> ADP + GTP (R00330, EC 2.7.4.6). Catalysed by nucleoside-diphosphate kinase: R615_12645.

Pyrimidine ribonucleotide biosynthesis, UMP => UDP/UTP,CDP/CTP (module M00052, complete in this genome)
Step 1: UMP <=> UDP. ATP + UMP <=> ADP + UDP (R00158, EC 2.7.4.22). Catalysed by uridylate kinase: R615_05470.
Step 2: UDP <=> UTP. ATP + UDP <=> ADP + UTP (R00156, EC 2.7.4.6). Catalysed by nucleoside-diphosphate kinase: R615_12645.
Step 3: UTP => CTP. ATP + UTP + Ammonia <=> ADP + Orthophosphate + CTP (R00571, EC 6.3.4.2). Catalysed by CTP synthase: pyrG (R615_02225). Alternatively: ATP + UTP + L-Glutamine + H2O <=> ADP + Orthophosphate + CTP + L-Glutamate (R00573, EC 6.3.4.2). Catalysed by CTP synthase: pyrG.
Step 4: CTP <=> CDP. ATP + CDP <=> ADP + CTP (R00570, EC 2.7.4.6). Catalysed by nucleoside-diphosphate kinase: R615_12645.

Adenine ribonucleotide degradation, AMP => Urate (module M00958, complete in this genome)
Step 1: AMP => IMP. Reaction R00181. No gene is listed for this step.
Step 2: IMP => Inosine. IMP + H2O <=> Inosine + Orthophosphate (R01126, EC 3.1.3.5, 3.1.3.-). Catalysed by 5'/3'-nucleotidase: R615_02305; 5'-nucleotidase / UDP-sugar diphosphatase: R615_06455; GMP/IMP 5'-nucleotidase: R615_17005.
Step 3: From the substrate of step 1: AMP => Adenosine. AMP + H2O <=> Adenosine + Orthophosphate (R00183, EC 3.1.3.5). Catalysed by 5'/3'-nucleotidase: R615_02305; 5'-nucleotidase / UDP-sugar diphosphatase: R615_06455.
Step 4: Adenosine => Inosine. Adenosine + H2O <=> Inosine + Ammonia (R01560, EC 3.5.4.4). Catalysed by adenosine deaminase: R615_15505; purine-nucleoside/S-methyl-5'-thioadenosine phosphorylase / adenosine deaminase: R615_03385.
Step 5: Inosine <=> Hypoxanthine. Inosine + Orthophosphate <=> Hypoxanthine + alpha-D-Ribose 1-phosphate (R01863, EC 2.4.2.1). Catalysed by purine-nucleoside/S-methyl-5'-thioadenosine phosphorylase / adenosine deaminase: R615_03385; purine/pyrimidine-nucleoside phosphorylase: R615_04220.
Step 6: Hypoxanthine => Xanthine. Hypoxanthine + NAD+ + H2O <=> Xanthine + NADH + H+ (R01768, EC 1.17.1.4). Catalysed by xanthine dehydrogenase small subunit: R615_15480; xanthine dehydrogenase large subunit: R615_15475.
Step 7: Xanthine => Urate. Xanthine + NAD+ + H2O <=> Urate + NADH + H+ (R02103, EC 1.17.1.4). Catalysed by xanthine dehydrogenase small subunit: R615_15480; xanthine dehydrogenase large subunit: R615_15475.

Adenine ribonucleotide biosynthesis, IMP => ADP,ATP (module M00049, complete in this genome)
Step 1: IMP => N6-(1,2-Dicarboxyethyl)-AMP. GTP + IMP + L-Aspartate <=> GDP + Orthophosphate + N6-(1,2-Dicarboxyethyl)-AMP (R01135, EC 6.3.4.4). Catalysed by adenylosuccinate synthase: R615_02525.
Step 2: N6-(1,2-Dicarboxyethyl)-AMP => AMP. N6-(1,2-Dicarboxyethyl)-AMP <=> Fumarate + AMP (R01083, EC 4.3.2.2). Catalysed by adenylosuccinate lyase: R615_08140.
Step 3: AMP <=> ADP. ATP + AMP <=> 2 ADP (R00127, EC 2.7.4.3). Catalysed by adenylate kinase: R615_12715.
Step 4: ADP <=> ATP. ATP + NDP <=> ADP + Nucleoside triphosphate (R00331, EC 2.7.4.6). Catalysed by nucleoside-diphosphate kinase: R615_12645.

Guanine ribonucleotide degradation, GMP => Urate (module M00959, complete in this genome)
Step 1: GMP => Guanosine. GMP + H2O <=> Guanosine + Orthophosphate (R01227, EC 3.1.3.5, 3.1.3.-). Catalysed by 5'/3'-nucleotidase: R615_02305; 5'-nucleotidase / UDP-sugar diphosphatase: R615_06455; GMP/IMP 5'-nucleotidase: R615_17005.
Step 2: Guanosine <=> Guanine. Guanosine + Orthophosphate <=> Guanine + alpha-D-Ribose 1-phosphate (R02147, EC 2.4.2.1). Catalysed by purine-nucleoside/S-methyl-5'-thioadenosine phosphorylase / adenosine deaminase: R615_03385; purine/pyrimidine-nucleoside phosphorylase: R615_04220.
Step 3: Guanine => Xanthine. Guanine + H2O <=> Xanthine + Ammonia (R01676, EC 3.5.4.3). Catalysed by guanine deaminase: R615_15445.
Step 4: Xanthine => Urate. Reaction R02103 (R615_15480, R615_15475), as in step 7 of module M00958.

Further reactions
* AMP => Adenine. AMP + H2O <=> Adenine + D-Ribose 5-phosphate (R00182, EC 3.2.2.4). Catalysed by pyrimidine/purine-5'-nucleotide nucleosidase: R615_14265.
* Adenine => Hypoxanthine. Adenine + H2O <=> Hypoxanthine + Ammonia (R01244, EC 3.5.4.2). Catalysed by adenine deaminase: R615_05590.
* Hypoxanthine => IMP. IMP + Diphosphate <=> Hypoxanthine + 5-Phospho-alpha-D-ribose 1-diphosphate (R01132, EC 2.4.2.8). Catalysed by hypoxanthine phosphoribosyltransferase: R615_10805.
* dGTP => Deoxyguanosine. dGTP + H2O <=> Deoxyguanosine + Triphosphate (R01856, EC 3.1.5.1). Catalysed by dGTPase: R615_11900.
* dGMP => Deoxyguanosine. dGMP + H2O <=> Deoxyguanosine + Orthophosphate (R01968, EC 3.1.3.5). Catalysed by 5'/3'-nucleotidase: R615_02305; 5'-nucleotidase / UDP-sugar diphosphatase: R615_06455.
* Guanine => GMP. GMP + Diphosphate <=> Guanine + 5-Phospho-alpha-D-ribose 1-diphosphate (R01229, EC 2.4.2.8). Catalysed by hypoxanthine phosphoribosyltransferase: R615_10805.
* dGMP <=> dGDP. ATP + dGMP <=> ADP + dGDP (R02090, EC 2.7.4.8). Catalysed by guanylate kinase: R615_00885.
* CMP => Cytosine. CMP + H2O <=> Cytosine + D-Ribose 5-phosphate (R00510, EC 3.2.2.10). Catalysed by pyrimidine/purine-5'-nucleotide nucleosidase: R615_14265.
* Uracil => UMP. UMP + Diphosphate <=> Uracil + 5-Phospho-alpha-D-ribose 1-diphosphate (R00966, EC 2.4.2.9). Catalysed by pyrimidine operon attenuation protein / uracil phosphoribosyltransferase: R615_01215.
* UMP => Uridine. UMP + H2O <=> Uridine + Orthophosphate (R00963, EC 3.1.3.5). Catalysed by 5'/3'-nucleotidase: R615_02305; 5'-nucleotidase / UDP-sugar diphosphatase: R615_06455.
* UMP => Uracil. UMP + H2O <=> Uracil + D-Ribose 5-phosphate (R12955, EC 3.2.2.10). Catalysed by pyrimidine/purine-5'-nucleotide nucleosidase: R615_14265.
* Uridine <=> Uracil. Uridine + Orthophosphate <=> Uracil + alpha-D-Ribose 1-phosphate (R01876, EC 2.4.2.2). Catalysed by purine/pyrimidine-nucleoside phosphorylase: R615_04220.
* CMP => Cytidine. CMP + H2O <=> Cytidine + Orthophosphate (R00511, EC 3.1.3.5). Catalysed by 5'/3'-nucleotidase: R615_02305; 5'-nucleotidase / UDP-sugar diphosphatase: R615_06455.
* CMP <=> CDP. ATP + CMP <=> ADP + CDP (R00512, EC 2.7.4.25). Catalysed by CMP/dCMP kinase: R615_06250.
* Cytidine <=> Cytosine. Cytidine + Orthophosphate <=> Cytosine + alpha-D-Ribose 1-phosphate (R02296, EC 2.4.2.2). Catalysed by purine/pyrimidine-nucleoside phosphorylase: R615_04220.
* dUMP => dUDP. ATP + dUMP <=> ADP + dUDP (R02098, EC 2.7.4.9). Catalysed by dTMP kinase: tmk.
* dUMP => Deoxyuridine. dUMP + H2O <=> Deoxyuridine + Orthophosphate (R02102, EC 3.1.3.5). Catalysed by 5'/3'-nucleotidase: R615_02305; 5'-nucleotidase / UDP-sugar diphosphatase: R615_06455.
* dCMP => Deoxycytidine. dCMP + H2O <=> Deoxycytidine + Orthophosphate (R01664, EC 3.1.3.5). Catalysed by 5'/3'-nucleotidase: R615_02305; 5'-nucleotidase / UDP-sugar diphosphatase: R615_06455.
* dCMP <=> dCDP. ATP + dCMP <=> ADP + dCDP (R01665, EC 2.7.4.25). Catalysed by CMP/dCMP kinase: R615_06250.
* dCTP => dUTP. dCTP + H2O <=> dUTP + Ammonia (R02325, EC 3.5.4.13). Catalysed by dCTP deaminase: R615_06385.
* dTMP => Thymidine. dTMP + H2O <=> Thymidine + Orthophosphate (R01569, EC 3.1.3.5). Catalysed by 5'/3'-nucleotidase: R615_02305; 5'-nucleotidase / UDP-sugar diphosphatase: R615_06455.
* dTMP => Thymine. dTMP + H2O <=> Thymine + 2-Deoxy-D-ribose 1-phosphate (R12956, EC 3.2.2.10). Catalysed by pyrimidine/purine-5'-nucleotide nucleosidase: R615_14265.
* Thymidine <=> Thymine. Thymidine + Orthophosphate <=> Thymine + 2-Deoxy-D-ribose 1-phosphate (R01570, EC 2.4.2.2, 2.4.2.4). Catalysed by thymidine phosphorylase: R615_04105; purine/pyrimidine-nucleoside phosphorylase: R615_04220.
* dTTP => dTMP. dTTP + H2O <=> dTMP + Diphosphate (R11323, EC 3.6.1.9, 3.6.1.-). Catalysed by nucleoside triphosphate diphosphatase: R615_12725; nucleoside triphosphate pyrophosphatase: R615_02070.
* Adenosine <=> Adenine. Adenosine + Orthophosphate <=> Adenine + alpha-D-Ribose 1-phosphate (R01561, EC 2.4.2.1). Catalysed by purine-nucleoside/S-methyl-5'-thioadenosine phosphorylase / adenosine deaminase: R615_03385; purine/pyrimidine-nucleoside phosphorylase: R615_04220.
* Xanthine => Xanthosine 5'-phosphate. Xanthosine 5'-phosphate + Diphosphate <=> Xanthine + 5-Phospho-alpha-D-ribose 1-diphosphate (R02142, EC 2.4.2.8). Catalysed by hypoxanthine phosphoribosyltransferase: R615_10805.
* Xanthosine 5'-phosphate => Xanthosine. Xanthosine 5'-phosphate + H2O <=> Xanthosine + Orthophosphate (R02719, EC 3.1.3.5). Catalysed by 5'/3'-nucleotidase: R615_02305; 5'-nucleotidase / UDP-sugar diphosphatase: R615_06455.
* Xanthosine <=> Xanthine. Xanthosine + Orthophosphate <=> Xanthine + alpha-D-Ribose 1-phosphate (R02297, EC 2.4.2.1). Catalysed by purine/pyrimidine-nucleoside phosphorylase: R615_04220.
* ATP => AMP. ATP + H2O <=> AMP + Diphosphate (R00087, EC 3.6.1.9). Catalysed by nucleoside triphosphate diphosphatase: R615_12725.
* GTP => GMP. GTP + H2O <=> GMP + Diphosphate (R00426, EC 3.6.1.9). Catalysed by nucleoside triphosphate diphosphatase: R615_12725.
* UTP => UMP. UTP + H2O <=> UMP + Diphosphate (R00662, EC 3.6.1.9, 3.6.1.-). Catalysed by nucleoside triphosphate diphosphatase: R615_12725; nucleoside triphosphate pyrophosphatase: R615_02070; UTP pyrophosphatase: R615_05820.
* CTP => CMP. CTP + H2O <=> CMP + Diphosphate (R00515, EC 3.6.1.9, 3.6.1.-). Catalysed by nucleoside triphosphate diphosphatase: R615_12725; nucleoside triphosphate pyrophosphatase: R615_02070.
* XTP => Xanthosine 5'-phosphate. XTP + H2O <=> Xanthosine 5'-phosphate + Diphosphate (R02720, EC 3.6.1.66). Catalysed by XTP/dITP diphosphohydrolase: R615_16530.
* dIDP <=> dITP. ATP + dIDP <=> ADP + dITP (R03530, EC 2.7.4.6). Catalysed by nucleoside-diphosphate kinase: R615_12645.
* dITP => 2'-Deoxyinosine 5'-phosphate. dITP + H2O <=> 2'-Deoxyinosine 5'-phosphate + Diphosphate (R03531, EC 3.6.1.66). Catalysed by XTP/dITP diphosphohydrolase: R615_16530.
* 2'-Deoxyinosine 5'-phosphate => Deoxyinosine. 2'-Deoxyinosine 5'-phosphate + H2O <=> Deoxyinosine + Orthophosphate (R12958, EC 3.1.3.5). Catalysed by 5'/3'-nucleotidase: R615_02305; 5'-nucleotidase / UDP-sugar diphosphatase: R615_06455.
* IDP <=> ITP. ATP + IDP <=> ADP + ITP (R00722, EC 2.7.4.6). Catalysed by nucleoside-diphosphate kinase: R615_12645.
* dAMP <=> dADP. ATP + dAMP <=> ADP + dADP (R01547, EC 2.7.4.3). Catalysed by adenylate kinase: R615_12715.
* dAMP => Deoxyadenosine. dAMP + H2O <=> Deoxyadenosine + Orthophosphate (R02088, EC 3.1.3.5). Catalysed by 5'/3'-nucleotidase: R615_02305; 5'-nucleotidase / UDP-sugar diphosphatase: R615_06455.
* Deoxyadenosine => Deoxyinosine. Deoxyadenosine + H2O <=> Deoxyinosine + Ammonia (R02556, EC 3.5.4.4). Catalysed by adenosine deaminase: R615_15505.

Modules complete in this genome
* Adenine ribonucleotide biosynthesis, IMP => ADP,ATP (M00049)
* Guanine ribonucleotide biosynthesis, IMP => GDP,GTP (M00050)
* Pyrimidine ribonucleotide biosynthesis, UMP => UDP/UTP,CDP/CTP (M00052)
* Deoxyribonucleotide biosynthesis, ADP/GDP/CDP/UDP => dATP/dGTP/dCTP/dUTP (M00053)
* Pyrimidine deoxyribonucleotide biosynthesis, UDP => dTTP (M00938)
* Guanine ribonucleotide degradation, GMP => Urate (M00959)
* Adenine ribonucleotide degradation, AMP => Urate (M00958)
